Metabolic pathways - Thalassotalea sp. HSM 43 (part 3 of 8)
KEGG pathway tht01100
Organism: Thalassotalea sp. HSM 43 (Prokaryotes > Bacteria > other Gammaproteobacteria > Thalassotalea)
Derived from the reference map by orthology, which does not show that the pathway is active here.

## Methylcitrate cycle (module M00982, complete in this genome)
Step 1: Oxaloacetate + Propanoyl-CoA <=> 2-Methylcitrate. 2-Methylcitrate + CoA <=> Propanoyl-CoA + Oxaloacetate + H2O (R00931, EC 2.3.3.5). Catalysed by 2-methylcitrate synthase: prpC.
Step 2: 2-Methylcitrate <=> 2-Methyl-trans-aconitate. 2-Methylcitrate <=> 2-Methyl-trans-aconitate + H2O (R11263, EC 4.2.1.117). Catalysed by 2-methylcitrate dehydratase (2-methyl-trans-aconitate forming): acnD (E2K93_16210).
Step 3: 2-Methyl-trans-aconitate <=> (Z)-But-2-ene-1,2,3-tricarboxylate (R11264, EC 5.3.3.-). Catalysed by 2-methylaconitate isomerase: prpF (E2K93_16215).
Step 4: (Z)-But-2-ene-1,2,3-tricarboxylate <=> (2S,3R)-3-Hydroxybutane-1,2,3-tricarboxylate. (2S,3R)-3-Hydroxybutane-1,2,3-tricarboxylate <=> (Z)-But-2-ene-1,2,3-tricarboxylate + H2O (R04425, EC 4.2.1.99). Catalysed by aconitate hydratase 2 / 2-methylisocitrate dehydratase: acnB.
Step 5: (2S,3R)-3-Hydroxybutane-1,2,3-tricarboxylate <=> Succinate. (2S,3R)-3-Hydroxybutane-1,2,3-tricarboxylate <=> Pyruvate + Succinate (R00409, EC 4.1.3.30). Catalysed by methylisocitrate lyase: prpB (E2K93_16200).
Step 6: Succinate <=> Fumarate. Reaction R02164 (sdhA, E2K93_15180, sdhC, sdhD), as in step 8 of module M00009.
Step 7: Fumarate <=> (S)-Malate. Reaction R01082 (E2K93_01105), as in step 9 of module M00009.
Step 8: (S)-Malate <=> Oxaloacetate. Reaction R00342 (mdh), as in step 10 of module M00009.

## Shikimate pathway, phosphoenolpyruvate + erythrose-4P => chorismate (module M00022, complete in this genome)
Step 1: Phosphoenolpyruvate + D-Erythrose 4-phosphate <=> 2-Dehydro-3-deoxy-D-arabino-heptonate 7-phosphate. Phosphoenolpyruvate + D-Erythrose 4-phosphate + H2O <=> 2-Dehydro-3-deoxy-D-arabino-heptonate 7-phosphate + Orthophosphate (R01826, EC 2.5.1.54). Catalysed by 3-deoxy-7-phosphoheptulonate synthase: E2K93_12975, aroG (E2K93_16830), E2K93_16905.
Step 2: 2-Dehydro-3-deoxy-D-arabino-heptonate 7-phosphate <=> 3-Dehydroquinate. 2-Dehydro-3-deoxy-D-arabino-heptonate 7-phosphate <=> 3-Dehydroquinate + Orthophosphate (R03083, EC 4.2.3.4). Catalysed by 3-dehydroquinate synthase: aroB (E2K93_09890).
Step 3: 3-Dehydroquinate <=> 3-Dehydroshikimate. 3-Dehydroquinate <=> 3-Dehydroshikimate + H2O (R03084, EC 4.2.1.10). Catalysed by 3-dehydroquinate dehydratase II: aroQ (E2K93_05700).
Step 4: 3-Dehydroshikimate <=> Shikimate. Shikimate + NADP+ <=> 3-Dehydroshikimate + NADPH + H+ (R02413, EC 1.1.1.25). Catalysed by shikimate dehydrogenase: aroE (E2K93_08570).
Step 5: Shikimate <=> Shikimate 3-phosphate. ATP + Shikimate <=> ADP + Shikimate 3-phosphate (R02412, EC 2.7.1.71). Catalysed by shikimate kinase: aroK (E2K93_09885).
Step 6: Shikimate 3-phosphate <=> 5-O-(1-Carboxyvinyl)-3-phosphoshikimate. Phosphoenolpyruvate + Shikimate 3-phosphate <=> Orthophosphate + 5-O-(1-Carboxyvinyl)-3-phosphoshikimate (R03460, EC 2.5.1.19). Catalysed by 3-phosphoshikimate 1-carboxyvinyltransferase: aroA (E2K93_16025).
Step 7: 5-O-(1-Carboxyvinyl)-3-phosphoshikimate <=> Chorismate. 5-O-(1-Carboxyvinyl)-3-phosphoshikimate <=> Chorismate + Orthophosphate (R01714, EC 4.2.3.5). Catalysed by chorismate synthase: aroC (E2K93_02605).

## Tryptophan metabolism, tryptophan => kynurenine => 2-aminomuconate (module M00038, complete in this genome)
Step 1: L-Tryptophan <=> L-Formylkynurenine. Reaction R00678 (E2K93_11155), as in step 1 of module M00912.
Step 2: L-Formylkynurenine <=> L-Kynurenine. Reaction R01959 (E2K93_11190), as in step 2 of module M00912.
Step 3: L-Kynurenine <=> 3-Hydroxy-L-kynurenine. Reaction R01960 (E2K93_11160), as in step 3 of module M00912.
Step 4: 3-Hydroxy-L-kynurenine <=> 3-Hydroxyanthranilate. Reaction R02668 (kynU), as in step 4 of module M00912.
Step 5: 3-Hydroxyanthranilate <=> 2-Amino-3-carboxymuconate semialdehyde. Reaction R02665 (E2K93_11175), as in step 5 of module M00912.
Step 6: 2-Amino-3-carboxymuconate semialdehyde <=> 2-Aminomuconate semialdehyde. 2-Amino-3-carboxymuconate semialdehyde <=> 2-Aminomuconate semialdehyde + CO2 (R04323, EC 4.1.1.45). Catalysed by aminocarboxymuconate-semialdehyde decarboxylase: E2K93_11170.
Step 7: 2-Aminomuconate semialdehyde <=> 2-Aminomuconate. 2-Aminomuconate semialdehyde + NAD+ + H2O <=> 2-Aminomuconate + H+ + NADH (R03889, EC 1.2.1.32). Catalysed by aminomuconate-semialdehyde/2-hydroxymuconate-6-semialdehyde dehydrogenase: E2K93_11185.

## Pyridoxal phosphate biosynthesis, erythrose-4P => pyridoxal-P (module M00124, complete in this genome)
Step 1: D-Erythrose 4-phosphate <=> 4-Phospho-D-erythronate. D-Erythrose 4-phosphate + NAD+ + H2O <=> 4-Phospho-D-erythronate + NADH + H+ (R01825, EC 1.2.1.72). Catalysed by D-erythrose 4-phosphate dehydrogenase: E2K93_02930.
Step 2: 4-Phospho-D-erythronate <=> 2-Oxo-3-hydroxy-4-phosphobutanoate. 4-Phospho-D-erythronate + NAD+ <=> 2-Oxo-3-hydroxy-4-phosphobutanoate + NADH + H+ (R04210, EC 1.1.1.290). Catalysed by erythronate-4-phosphate dehydrogenase: E2K93_13305.
Step 3: 2-Oxo-3-hydroxy-4-phosphobutanoate <=> O-Phospho-4-hydroxy-L-threonine. O-Phospho-4-hydroxy-L-threonine + 2-Oxoglutarate <=> 2-Oxo-3-hydroxy-4-phosphobutanoate + L-Glutamate (R05085, EC 2.6.1.52). Catalysed by phosphoserine aminotransferase: serC (E2K93_16020).
Step 4: O-Phospho-4-hydroxy-L-threonine <=> 2-Amino-3-oxo-4-phosphonooxybutyrate. O-Phospho-4-hydroxy-L-threonine + NAD+ <=> 2-Amino-3-oxo-4-phosphonooxybutyrate + NADH + H+ (R05681, EC 1.1.1.262). Catalysed by 4-hydroxythreonine-4-phosphate dehydrogenase: pdxA (E2K93_10965).
Step 5: 2-Amino-3-oxo-4-phosphonooxybutyrate <=> 3-Amino-2-oxopropyl phosphate. 2-Amino-3-oxo-4-phosphonooxybutyrate <=> 3-Amino-2-oxopropyl phosphate + CO2 (R07406, EC 1.1.1.262). Catalysed by 4-hydroxythreonine-4-phosphate dehydrogenase: pdxA.
Step 6: 3-Amino-2-oxopropyl phosphate <=> Pyridoxine phosphate. 3-Amino-2-oxopropyl phosphate + 1-Deoxy-D-xylulose 5-phosphate <=> Pyridoxine phosphate + Orthophosphate + 2 H2O (R05838, EC 2.6.99.2). Catalysed by pyridoxine 5-phosphate synthase: pdxJ (E2K93_12075).
Step 7: Pyridoxine phosphate <=> Pyridoxal phosphate. Pyridoxine phosphate + Oxygen <=> Hydrogen peroxide + Pyridoxal phosphate (R00278, EC 1.4.3.5). Catalysed by pyridoxamine 5'-phosphate oxidase: pdxH (E2K93_13100).

## UDP-MurNAc biosynthesis, Fru-6P => UDP-MurNAc (module M00995, complete in this genome)
Step 1: D-Fructose 6-phosphate <=> D-Glucosamine 6-phosphate. L-Glutamine + D-Fructose 6-phosphate <=> L-Glutamate + D-Glucosamine 6-phosphate (R00768, EC 2.6.1.16). Catalysed by glutamine---fructose-6-phosphate transaminase (isomerizing): glmS (E2K93_07710), E2K93_13995.
Step 2: D-Glucosamine 6-phosphate <=> alpha-D-Glucosamine 1-phosphate. alpha-D-Glucosamine 1-phosphate <=> D-Glucosamine 6-phosphate (R02060, EC 5.4.2.10). Catalysed by phosphoglucosamine mutase: glmM (E2K93_00520).
Step 3: alpha-D-Glucosamine 1-phosphate <=> N-Acetyl-alpha-D-glucosamine 1-phosphate. Acetyl-CoA + alpha-D-Glucosamine 1-phosphate <=> CoA + N-Acetyl-alpha-D-glucosamine 1-phosphate (R05332, EC 2.3.1.157). Catalysed by bifunctional UDP-N-acetylglucosamine pyrophosphorylase / glucosamine-1-phosphate N-acetyltransferase: glmU (E2K93_08300).
Step 4: N-Acetyl-alpha-D-glucosamine 1-phosphate <=> UDP-N-acetyl-alpha-D-glucosamine. UTP + N-Acetyl-alpha-D-glucosamine 1-phosphate <=> Diphosphate + UDP-N-acetyl-alpha-D-glucosamine (R00416, EC 2.7.7.23). Catalysed by bifunctional UDP-N-acetylglucosamine pyrophosphorylase / glucosamine-1-phosphate N-acetyltransferase: glmU.
Step 5: UDP-N-acetyl-alpha-D-glucosamine <=> UDP-N-acetyl-3-(1-carboxyvinyl)-D-glucosamine. Phosphoenolpyruvate + UDP-N-acetyl-alpha-D-glucosamine <=> UDP-N-acetyl-3-(1-carboxyvinyl)-D-glucosamine + Orthophosphate (R00660, EC 2.5.1.7). Catalysed by UDP-N-acetylglucosamine 1-carboxyvinyltransferase: murA (E2K93_10515).
Step 6: UDP-N-acetyl-3-(1-carboxyvinyl)-D-glucosamine <=> UDP-N-acetylmuramate. UDP-N-acetylmuramate + NAD+ <=> UDP-N-acetyl-3-(1-carboxyvinyl)-D-glucosamine + NADH + H+ (R03191, EC 1.3.1.98). Catalysed by UDP-N-acetylmuramate dehydrogenase: murB (E2K93_06215). Alternatively: UDP-N-acetylmuramate + NADP+ <=> UDP-N-acetyl-3-(1-carboxyvinyl)-D-glucosamine + NADPH + H+ (R03192, EC 1.3.1.98). Catalysed by UDP-N-acetylmuramate dehydrogenase: murB.

## Tryptophan biosynthesis, chorismate => tryptophan (module M00023, complete in this genome)
Step 1: Chorismate <=> Anthranilate. Chorismate + Ammonia <=> Anthranilate + Pyruvate + H2O (R00985, EC 4.1.3.27). Catalysed by anthranilate synthase component I: E2K93_13535; anthranilate synthase component II: E2K93_13530. Alternatively: Chorismate + L-Glutamine <=> Anthranilate + Pyruvate + L-Glutamate (R00986, EC 4.1.3.27). Catalysed by anthranilate synthase component I: E2K93_13535; anthranilate synthase component II: E2K93_13530.
Step 2: Anthranilate <=> N-(5-Phospho-D-ribosyl)anthranilate. N-(5-Phospho-D-ribosyl)anthranilate + Diphosphate <=> Anthranilate + 5-Phospho-alpha-D-ribose 1-diphosphate (R01073, EC 2.4.2.18). Catalysed by anthranilate phosphoribosyltransferase: trpD (E2K93_13525).
Step 3: N-(5-Phospho-D-ribosyl)anthranilate <=> 1-(2-Carboxyphenylamino)-1-deoxy-D-ribulose 5-phosphate (R03509, EC 5.3.1.24). Catalysed by indole-3-glycerol phosphate synthase / phosphoribosylanthranilate isomerase: trpCF (E2K93_13520).
Step 4: 1-(2-Carboxyphenylamino)-1-deoxy-D-ribulose 5-phosphate <=> Indoleglycerol phosphate. 1-(2-Carboxyphenylamino)-1-deoxy-D-ribulose 5-phosphate <=> Indoleglycerol phosphate + CO2 + H2O (R03508, EC 4.1.1.48). Catalysed by indole-3-glycerol phosphate synthase / phosphoribosylanthranilate isomerase: trpCF.
Step 5: Indoleglycerol phosphate <=> L-Tryptophan. L-Serine + Indoleglycerol phosphate <=> L-Tryptophan + D-Glyceraldehyde 3-phosphate + H2O (R02722, EC 4.2.1.20). Catalysed by tryptophan synthase alpha chain: trpA (E2K93_13510); tryptophan synthase beta chain: trpB (E2K93_13515).

## Ornithine biosynthesis, glutamate => ornithine (module M00028, complete in this genome)
Step 1: L-Glutamate <=> N-Acetyl-L-glutamate. Acetyl-CoA + L-Glutamate <=> CoA + N-Acetyl-L-glutamate (R00259, EC 2.3.1.1). Catalysed by argininosuccinate lyase / amino-acid N-acetyltransferase: argH (E2K93_09850).
Step 2: N-Acetyl-L-glutamate <=> N-Acetyl-L-glutamate 5-phosphate. ATP + N-Acetyl-L-glutamate <=> ADP + N-Acetyl-L-glutamate 5-phosphate (R02649, EC 2.7.2.8). Catalysed by acetylglutamate kinase: argB (E2K93_09835).
Step 3: N-Acetyl-L-glutamate 5-phosphate <=> N-Acetyl-L-glutamate 5-semialdehyde. N-Acetyl-L-glutamate 5-semialdehyde + Orthophosphate + NADP+ <=> N-Acetyl-L-glutamate 5-phosphate + NADPH + H+ (R03443, EC 1.2.1.38). Catalysed by N-acetyl-gamma-glutamyl-phosphate reductase: argC (E2K93_09830).
Step 4: N-Acetyl-L-glutamate 5-semialdehyde <=> N-Acetylornithine. N-Acetylornithine + 2-Oxoglutarate <=> N-Acetyl-L-glutamate 5-semialdehyde + L-Glutamate (R02283, EC 2.6.1.11). Catalysed by acetylornithine/N-succinyldiaminopimelate aminotransferase: E2K93_05755.
Step 5: N-Acetylornithine <=> L-Ornithine. N-Acetylornithine + H2O <=> Acetate + L-Ornithine (R00669, EC 3.5.1.16). Catalysed by acetylornithine deacetylase: argE (E2K93_09825).

## Guanine ribonucleotide biosynthesis, IMP => GDP,GTP (module M00050, complete in this genome)
Step 1: IMP <=> Xanthosine 5'-phosphate. IMP + NAD+ + H2O <=> Xanthosine 5'-phosphate + NADH + H+ (R01130, EC 1.1.1.205). Catalysed by IMP dehydrogenase: guaB (E2K93_11715).
Step 2: Xanthosine 5'-phosphate <=> GMP. ATP + Xanthosine 5'-phosphate + Ammonia <=> AMP + Diphosphate + GMP (R01230, EC 6.3.5.2). Catalysed by GMP synthase (glutamine-hydrolysing): guaA (E2K93_11720). Alternatively: ATP + Xanthosine 5'-phosphate + L-Glutamine + H2O <=> AMP + Diphosphate + GMP + L-Glutamate (R01231, EC 6.3.5.2). Catalysed by GMP synthase (glutamine-hydrolysing): guaA.
Step 3: GMP <=> GDP. ATP + GMP <=> ADP + GDP (R00332, EC 2.7.4.8). Catalysed by guanylate kinase: E2K93_06945.
Step 4: GDP <=> GTP. ATP + GDP <=> ADP + GTP (R00330, EC 2.7.4.6). Catalysed by nucleoside-diphosphate kinase: E2K93_11555.

## Pyrimidine ribonucleotide biosynthesis, UMP => UDP/UTP,CDP/CTP (module M00052, complete in this genome)
Step 1: UMP <=> UDP. ATP + UMP <=> ADP + UDP (R00158, EC 2.7.4.22). Catalysed by uridylate kinase: pyrH (E2K93_14635).
Step 2: UDP <=> UTP. ATP + UDP <=> ADP + UTP (R00156, EC 2.7.4.6). Catalysed by nucleoside-diphosphate kinase: E2K93_11555.
Step 3: UTP <=> CTP. ATP + UTP + Ammonia <=> ADP + Orthophosphate + CTP (R00571, EC 6.3.4.2). Catalysed by CTP synthase: E2K93_12115. Alternatively: ATP + UTP + L-Glutamine + H2O <=> ADP + Orthophosphate + CTP + L-Glutamate (R00573, EC 6.3.4.2). Catalysed by CTP synthase: E2K93_12115.
Step 4: CTP <=> CDP. ATP + CDP <=> ADP + CTP (R00570, EC 2.7.4.6). Catalysed by nucleoside-diphosphate kinase: E2K93_11555.

## Histidine degradation, histidine => N-formiminoglutamate => glutamate (module M00045, complete in this genome)
Step 1: L-Histidine <=> Urocanate. L-Histidine <=> Urocanate + Ammonia (R01168, EC 4.3.1.3). Catalysed by histidine ammonia-lyase: hutH (E2K93_05490).
Step 2: Urocanate <=> 4-Imidazolone-5-propanoate. 4-Imidazolone-5-propanoate <=> Urocanate + H2O (R02914, EC 4.2.1.49). Catalysed by urocanate hydratase: E2K93_05485.
Step 3: 4-Imidazolone-5-propanoate <=> N-Formimino-L-glutamate. 4-Imidazolone-5-propanoate + H2O <=> N-Formimino-L-glutamate (R02288, EC 3.5.2.7). Catalysed by imidazolonepropionase: E2K93_05465.
Step 4: N-Formimino-L-glutamate <=> N-Formyl-L-glutamate. N-Formimino-L-glutamate + H2O <=> N-Formyl-L-glutamate + Ammonia (R02286, EC 3.5.3.13). Catalysed by formimidoylglutamate deiminase: E2K93_07695.
Step 5: N-Formyl-L-glutamate <=> L-Glutamate. N-Formyl-L-glutamate + H2O <=> Formate + L-Glutamate (R00525, EC 3.5.1.68). Catalysed by N-formylglutamate deformylase: hutG (E2K93_07700).

## NAD biosynthesis, aspartate => quinolinate => NAD (module M00115, complete in this genome)
Step 1: L-Aspartate <=> Iminoaspartate. L-Aspartate + Oxygen <=> Iminoaspartate + Hydrogen peroxide (R00481, EC 1.4.3.16). Catalysed by L-aspartate oxidase: nadB (E2K93_12025).
Step 2: Iminoaspartate <=> Quinolinate. Quinolinate + 2 H2O + Orthophosphate <=> Iminoaspartate + Glycerone phosphate (R04292, EC 2.5.1.72). Catalysed by quinolinate synthase: nadA (E2K93_02320).
Step 3: Quinolinate <=> Nicotinate D-ribonucleotide. Reaction R03348 (nadC), as in step 7 of module M00912.
Step 4: Nicotinate D-ribonucleotide <=> Deamino-NAD+. Reaction R03005 (nadD), as in step 8 of module M00912.
Step 5: Deamino-NAD+ <=> NAD+. Reaction R00189 (nadE), as in step 9 of module M00912.

## Coenzyme A biosynthesis, pantothenate => CoA (module M00120, complete in this genome)
Step 1: Pantothenate <=> D-4'-Phosphopantothenate. ATP + Pantothenate <=> ADP + D-4'-Phosphopantothenate (R03018, EC 2.7.1.33). Catalysed by type III pantothenate kinase: E2K93_06205.
Step 2: D-4'-Phosphopantothenate <=> (R)-4'-Phosphopantothenoyl-L-cysteine. CTP + D-4'-Phosphopantothenate + L-Cysteine <=> CMP + Diphosphate + (R)-4'-Phosphopantothenoyl-L-cysteine (R04231, EC 6.3.2.5). Catalysed by phosphopantothenoylcysteine decarboxylase / phosphopantothenate---cysteine ligase: coaBC (E2K93_06305).
Step 3: (R)-4'-Phosphopantothenoyl-L-cysteine <=> Pantetheine 4'-phosphate. (R)-4'-Phosphopantothenoyl-L-cysteine <=> Pantetheine 4'-phosphate + CO2 (R03269, EC 4.1.1.36). Catalysed by phosphopantothenoylcysteine decarboxylase / phosphopantothenate---cysteine ligase: coaBC.
Step 4: Pantetheine 4'-phosphate <=> Dephospho-CoA. ATP + Pantetheine 4'-phosphate <=> Diphosphate + Dephospho-CoA (R03035, EC 2.7.7.3). Catalysed by pantetheine-phosphate adenylyltransferase: coaD (E2K93_06345).
Step 5: Dephospho-CoA <=> CoA. ATP + Dephospho-CoA <=> ADP + CoA (R00130, EC 2.7.1.24). Catalysed by dephospho-CoA kinase: coaE (E2K93_10795).

## Biotin biosynthesis, pimeloyl-ACP/CoA => biotin (module M00123, complete in this genome)
Step 1: Pimeloyl-[acyl-carrier protein] <=> 8-Amino-7-oxononanoate. Pimeloyl-[acyl-carrier protein] + L-Alanine <=> 8-Amino-7-oxononanoate + Acyl-carrier protein + CO2 (R10124, EC 2.3.1.47). Catalysed by 8-amino-7-oxononanoate synthase: E2K93_17425.
Step 2: New starting compound: Pimeloyl-CoA <=> 8-Amino-7-oxononanoate. Pimeloyl-CoA + L-Alanine <=> 8-Amino-7-oxononanoate + CoA + CO2 (R03210, EC 2.3.1.47). Catalysed by 8-amino-7-oxononanoate synthase: E2K93_17425.
Step 3: 8-Amino-7-oxononanoate <=> 7,8-Diaminononanoate. S-Adenosyl-L-methionine + 8-Amino-7-oxononanoate <=> S-Adenosyl-4-methylthio-2-oxobutanoate + 7,8-Diaminononanoate (R03231, EC 2.6.1.62). Catalysed by adenosylmethionine---8-amino-7-oxononanoate aminotransferase: bioA (E2K93_17435).
Step 4: 7,8-Diaminononanoate <=> Dethiobiotin. ATP + 7,8-Diaminononanoate + CO2 <=> ADP + Orthophosphate + Dethiobiotin (R03182, EC 6.3.3.3). Catalysed by dethiobiotin synthetase: bioD (E2K93_17415).
Step 5: Dethiobiotin <=> Biotin. Dethiobiotin + Sulfur donor + 2 S-Adenosyl-L-methionine + 2 e- + 2 H+ <=> Biotin + 2 L-Methionine + 2 5'-Deoxyadenosine (R01078, EC 2.8.1.6). Catalysed by biotin synthase: bioB (E2K93_17430).

## Galactonate degradation, De Ley-Doudoroff pathway, galactonate => glycerate-3P (module M00552, complete in this genome)
Step 1: D-Galactonate <=> 2-Dehydro-3-deoxy-D-galactonate. D-Galactonate <=> 2-Dehydro-3-deoxy-D-galactonate + H2O (R03033, EC 4.2.1.6). Catalysed by galactonate dehydratase: E2K93_04985.
Step 2: 2-Dehydro-3-deoxy-D-galactonate <=> 2-Dehydro-3-deoxy-6-phospho-D-galactonate. ATP + 2-Dehydro-3-deoxy-D-galactonate <=> ADP + 2-Dehydro-3-deoxy-6-phospho-D-galactonate (R03387, EC 2.7.1.58). Catalysed by 2-dehydro-3-deoxygalactonokinase: E2K93_07435, E2K93_07465.
Step 3: 2-Dehydro-3-deoxy-6-phospho-D-galactonate <=> D-Glyceraldehyde 3-phosphate. 2-Dehydro-3-deoxy-6-phospho-D-galactonate <=> Pyruvate + D-Glyceraldehyde 3-phosphate (R01064, EC 4.1.2.21). Catalysed by 2-dehydro-3-deoxyphosphogalactonate aldolase: E2K93_07460.
Step 4: D-Glyceraldehyde 3-phosphate <=> 3-Phospho-D-glyceroyl phosphate. Reaction R01061 (E2K93_17540, gap), as in step 6 of module M00001.
Step 5: 3-Phospho-D-glyceroyl phosphate <=> 3-Phospho-D-glycerate. Reaction R01512 (E2K93_02935), as in step 7 of module M00001.

## Molybdenum cofactor biosynthesis, GTP => molybdenum cofactor (module M00880, complete in this genome)
Step 1: GTP <=> (8S)-3',8-Cyclo-7,8-dihydroguanosine 5'-triphosphate. GTP + S-Adenosyl-L-methionine + Reduced acceptor <=> (8S)-3',8-Cyclo-7,8-dihydroguanosine 5'-triphosphate + 5'-Deoxyadenosine + L-Methionine + Acceptor (R09394, EC 4.1.99.22). Catalysed by GTP 3',8-cyclase: moaA (E2K93_04150).
Step 2: (8S)-3',8-Cyclo-7,8-dihydroguanosine 5'-triphosphate <=> Precursor Z. (8S)-3',8-Cyclo-7,8-dihydroguanosine 5'-triphosphate + H2O <=> Precursor Z + Diphosphate (R11372, EC 4.6.1.17). Catalysed by cyclic pyranopterin monophosphate synthase: moaC (E2K93_04165).
Step 3: Precursor Z <=> Molybdopterin. Precursor Z + 2 Thiocarboxy-[sulfur-carrier protein] <=> Molybdopterin + 2 Sulfur-carrier protein (R09395, EC 2.8.1.12). Catalysed by molybdopterin synthase catalytic subunit: moaE (E2K93_04175).
Step 4: Molybdopterin <=> Adenylated molybdopterin. ATP + Molybdopterin <=> Diphosphate + Adenylated molybdopterin (R09726, EC 2.7.7.75). Catalysed by molybdopterin adenylyltransferase: moaB (E2K93_04160).
Step 5: Adenylated molybdopterin <=> Molybdoenzyme molybdenum cofactor. Adenylated molybdopterin + Molybdate <=> Molybdoenzyme molybdenum cofactor + AMP + H2O (R09735, EC 2.10.1.1). Catalysed by molybdopterin molybdotransferase: E2K93_04140, E2K93_13140.

## Adenine ribonucleotide biosynthesis, IMP => ADP,ATP (module M00049, complete in this genome)
Step 1: IMP <=> N6-(1,2-Dicarboxyethyl)-AMP. GTP + IMP + L-Aspartate <=> GDP + Orthophosphate + N6-(1,2-Dicarboxyethyl)-AMP (R01135, EC 6.3.4.4). Catalysed by adenylosuccinate synthase: E2K93_09780.
Step 2: N6-(1,2-Dicarboxyethyl)-AMP <=> AMP. N6-(1,2-Dicarboxyethyl)-AMP <=> Fumarate + AMP (R01083, EC 4.3.2.2). Catalysed by adenylosuccinate lyase: purB.
Step 3: AMP <=> ADP. ATP + AMP <=> 2 ADP (R00127, EC 2.7.4.3). Catalysed by adenylate kinase: E2K93_01275.
Step 4: ADP <=> ATP. ATP + NDP <=> ADP + Nucleoside triphosphate (R00331, EC 2.7.4.6). Catalysed by nucleoside-diphosphate kinase: E2K93_11555.

## CMP-KDO biosynthesis, ribulose-5P => CMP-KDO (module M00063, complete in this genome)
Step 1: D-Ribulose 5-phosphate <=> D-Arabinose 5-phosphate. D-Arabinose 5-phosphate <=> D-Ribulose 5-phosphate (R01530, EC 5.3.1.13). Catalysed by arabinose-5-phosphate isomerase: E2K93_10465.
Step 2: D-Arabinose 5-phosphate <=> 3-Deoxy-D-manno-octulosonate 8-phosphate. 3-Deoxy-D-manno-octulosonate 8-phosphate + Orthophosphate <=> Phosphoenolpyruvate + D-Arabinose 5-phosphate + H2O (R03254, EC 2.5.1.55). Catalysed by 2-dehydro-3-deoxyphosphooctonate aldolase (KDO 8-P synthase): kdsA (E2K93_14735).
Step 3: 3-Deoxy-D-manno-octulosonate 8-phosphate <=> 3-Deoxy-D-manno-octulosonate. 3-Deoxy-D-manno-octulosonate 8-phosphate + H2O <=> 3-Deoxy-D-manno-octulosonate + Orthophosphate (R03350, EC 3.1.3.45). Catalysed by 3-deoxy-D-manno-octulosonate 8-phosphate phosphatase (KDO 8-P phosphatase): kdsC (E2K93_10460).
Step 4: 3-Deoxy-D-manno-octulosonate <=> CMP-3-deoxy-D-manno-octulosonate. CTP + 3-Deoxy-D-manno-octulosonate <=> Diphosphate + CMP-3-deoxy-D-manno-octulosonate (R03351, EC 2.7.7.38). Catalysed by 3-deoxy-manno-octulosonate cytidylyltransferase (CMP-KDO synthetase): kdsB (E2K93_01690).

## Entner-Doudoroff pathway, glucose-6P => glyceraldehyde-3P + pyruvate (module M00008, complete in this genome)
Step 1: beta-D-Glucose 6-phosphate <=> D-Glucono-1,5-lactone 6-phosphate. Reaction R02736 (zwf), as in step 1 of module M00004.
Step 2: D-Glucono-1,5-lactone 6-phosphate <=> 6-Phospho-D-gluconate. Reaction R02035 (pgl, E2K93_07500), as in step 2 of module M00004.
Step 3: 6-Phospho-D-gluconate <=> 2-Dehydro-3-deoxy-6-phospho-D-gluconate. 6-Phospho-D-gluconate <=> 2-Dehydro-3-deoxy-6-phospho-D-gluconate + H2O (R02036, EC 4.2.1.12). Catalysed by phosphogluconate dehydratase: E2K93_17585.
Step 4: 2-Dehydro-3-deoxy-6-phospho-D-gluconate <=> D-Glyceraldehyde 3-phosphate + Pyruvate (R05605, EC 4.1.2.14). Catalysed by 2-dehydro-3-deoxyphosphogluconate aldolase / (4S)-4-hydroxy-2-oxoglutarate aldolase: eda (E2K93_04450), E2K93_17575.

## Assimilatory sulfate reduction, sulfate => H2S (module M00176, complete in this genome)
Step 1: Sulfate <=> Adenylyl sulfate. ATP + Sulfate <=> Diphosphate + Adenylyl sulfate (R00529, EC 2.7.7.4). Catalysed by sulfate adenylyltransferase subunit 1: cysN (E2K93_01680); sulfate adenylyltransferase subunit 2: cysD (E2K93_01685).
Step 2: Adenylyl sulfate <=> 3'-Phosphoadenylyl sulfate. ATP + Adenylyl sulfate <=> ADP + 3'-Phosphoadenylyl sulfate (R00509, EC 2.7.1.25). Catalysed by adenylylsulfate kinase: cysC (E2K93_01670).
Step 3: 3'-Phosphoadenylyl sulfate <=> Sulfite. Thioredoxin + 3'-Phosphoadenylyl sulfate <=> Thioredoxin disulfide + Sulfite + Adenosine 3',5'-bisphosphate (R02021, EC 1.8.4.8). Catalysed by phosphoadenosine phosphosulfate reductase: E2K93_05265.
Step 4: Sulfite <=> Hydrogen sulfide. Hydrogen sulfide + 3 NADP+ + 3 H2O <=> Sulfite + 3 NADPH + 3 H+ (R00858, EC 1.8.1.2). Catalysed by sulfite reductase (NADPH) flavoprotein alpha-component: E2K93_05275; sulfite reductase (NADPH) hemoprotein beta-component: cysI (E2K93_05270).

## Glycine cleavage system (module M00621, complete in this genome)
Step 1: Glycine + Lipoylprotein <=> [Protein]-S8-aminomethyldihydrolipoyllysine + CO2 (R03425, EC 1.4.4.2). Catalysed by glycine cleavage system P protein (glycine dehydrogenase): gcvP (E2K93_03915).
Step 2: [Protein]-S8-aminomethyldihydrolipoyllysine + Tetrahydrofolate <=> Dihydrolipoylprotein + 5,10-Methylenetetrahydrofolate + Ammonia (R04125, EC 2.1.2.10). Catalysed by glycine cleavage system T protein (aminomethyltransferase): gcvT (E2K93_03925).
Step 3: Dihydrolipoylprotein <=> Lipoylprotein. Dihydrolipoylprotein + NAD+ <=> Lipoylprotein + NADH + H+ (R03815, EC 1.8.1.4). Catalysed by dihydrolipoyl dehydrogenase: lpdA.
Step 4: From the substrate of step 2: Glycine + Tetrahydrofolate <=> Ammonia + 5,10-Methylenetetrahydrofolate. Glycine + Tetrahydrofolate + NAD+ <=> 5,10-Methylenetetrahydrofolate + Ammonia + CO2 + NADH + H+ (R01221, EC 1.4.1.27). Catalysed by glycine cleavage system P protein (glycine dehydrogenase): gcvP; dihydrolipoyl dehydrogenase: lpdA; glycine cleavage system T protein (aminomethyltransferase): gcvT; glycine cleavage system H protein: gcvH (E2K93_03920).

## Galactose degradation, Leloir pathway, galactose => alpha-D-glucose-1P (module M00632, complete in this genome)
Step 1: D-Galactose <=> alpha-D-Galactose (R10619, EC 5.1.3.3). Catalysed by aldose 1-epimerase: E2K93_07445.
Step 2: alpha-D-Galactose <=> alpha-D-Galactose 1-phosphate. ATP + alpha-D-Galactose <=> ADP + alpha-D-Galactose 1-phosphate (R01092, EC 2.7.1.6). Catalysed by galactokinase: galK (E2K93_07650).
Step 3: alpha-D-Galactose 1-phosphate + UDP-glucose <=> UDP-alpha-D-galactose + D-Glucose 1-phosphate. UDP-glucose + alpha-D-Galactose 1-phosphate <=> D-Glucose 1-phosphate + UDP-alpha-D-galactose (R00955, EC 2.7.7.12). Catalysed by UDPglucose--hexose-1-phosphate uridylyltransferase: E2K93_07645.
Step 4: UDP-alpha-D-galactose <=> UDP-glucose. UDP-glucose <=> UDP-alpha-D-galactose (R00291, EC 5.1.3.2). Catalysed by UDP-glucose 4-epimerase: galE (E2K93_02700), galE (E2K93_07640).

## Dissimilatory nitrate reduction, nitrate => ammonia (module M00530, complete in this genome)
Step 1: Nitrate <=> Nitrite. Nitrite + Acceptor + H2O <=> Nitrate + Reduced acceptor (R00798, EC 1.7.99.-). Catalysed by assimilatory nitrate reductase catalytic subunit: E2K93_15255; nitrate reductase (cytochrome): napA (E2K93_04120); nitrate reductase (cytochrome), electron transfer subunit: E2K93_04125. Alternatively: 2 Ferrocytochrome + Nitrate <=> 2 Ferricytochrome + Nitrite + H2O (R03071, EC 1.9.6.1). Catalysed by nitrate reductase (cytochrome): napA.
Step 2: Nitrite <=> Ammonia. Ammonia + 3 NAD+ + 2 H2O <=> Nitrite + 3 NADH + 3 H+ (R00787, EC 1.7.1.15). Catalysed by nitrite reductase (NADH) large subunit: nirB (E2K93_15245); nitrite reductase (NADH) small subunit: nirD (E2K93_15250). Alternatively: Ammonia + 2 H2O + 6 Ferricytochrome c <=> Nitrite + 6 Ferrocytochrome c + 6 H+ (R05712, EC 1.7.2.2). Catalysed by nitrite reductase (cytochrome c-552): E2K93_10000.

## Leucine biosynthesis, 2-oxoisovalerate => 2-oxoisocaproate (module M00432, complete in this genome)
Step 1: 3-Methyl-2-oxobutanoic acid + Acetyl-CoA <=> alpha-Isopropylmalate. alpha-Isopropylmalate + CoA <=> Acetyl-CoA + 3-Methyl-2-oxobutanoic acid + H2O (R01213, EC 2.3.3.13). Catalysed by 2-isopropylmalate synthase: leuA (E2K93_04630).
Step 2: alpha-Isopropylmalate => (2R,3S)-3-Isopropylmalate. alpha-Isopropylmalate <=> 2-Isopropylmaleate + H2O (R03968, EC 4.2.1.33). Catalysed by 3-isopropylmalate/(R)-2-methylmalate dehydratase large subunit: leuC (E2K93_04640), leuC (E2K93_09060), E2K93_09275; 3-isopropylmalate/(R)-2-methylmalate dehydratase small subunit: leuD (E2K93_04645), leuD (E2K93_09065), E2K93_09270. Then: (2R,3S)-3-Isopropylmalate <=> 2-Isopropylmaleate + H2O (R04001, EC 4.2.1.33). Catalysed by 3-isopropylmalate/(R)-2-methylmalate dehydratase large subunit: leuC, E2K93_09275; 3-isopropylmalate/(R)-2-methylmalate dehydratase small subunit: leuD, E2K93_09270.
Step 3: (2R,3S)-3-Isopropylmalate <=> 4-Methyl-2-oxopentanoate. (2R,3S)-3-Isopropylmalate + NAD+ <=> (2S)-2-Isopropyl-3-oxosuccinate + NADH + H+ (R04426, EC 1.1.1.85). Catalysed by 3-isopropylmalate dehydrogenase: leuB (E2K93_04635). Then: 4-Methyl-2-oxopentanoate + CO2 <=> (2S)-2-Isopropyl-3-oxosuccinate (R01652). Non-enzymatic.

## Fatty acid biosynthesis, initiation (module M00082, complete in this genome)
Step 1: Acetyl-CoA <=> Malonyl-CoA. ATP + Acetyl-CoA + HCO3- <=> ADP + Orthophosphate + Malonyl-CoA (R00742, EC 6.4.1.2). Catalysed by acetyl-CoA carboxylase, biotin carboxylase subunit: accC (E2K93_05710); acetyl-CoA carboxylase carboxyl transferase subunit alpha: accA (E2K93_14705); acetyl-CoA carboxylase carboxyl transferase subunit beta: E2K93_13325; acetyl-CoA carboxylase biotin carboxyl carrier protein: E2K93_05705.
Step 2: Malonyl-CoA <=> Malonyl-[acyl-carrier protein]. Malonyl-CoA + Acyl-carrier protein <=> CoA + Malonyl-[acyl-carrier protein] (R01626, EC 2.3.1.39). Catalysed by [acyl-carrier-protein] S-malonyltransferase: fabD (E2K93_16115).
Step 3: From the substrate of step 1: Acetyl-CoA <=> Acetyl-[acyl-carrier protein]. Reaction R01624. No gene is listed for this step.
Step 4: Acetyl-[acyl-carrier protein] + Malonyl-[acyl-carrier protein] <=> Acetoacetyl-[acp]. Reaction R04355 (fabB, fabF), as in step 1 of module M00083.
- Alternative to steps 3-4: Acetyl-CoA + Malonyl-[acyl-carrier protein] <=> Acetoacetyl-[acp]. Acetyl-CoA + Malonyl-[acyl-carrier protein] <=> Acetoacetyl-[acp] + CoA + CO2 (R10707, EC 2.3.1.180). Catalysed by 3-oxoacyl-[acyl-carrier-protein] synthase III: E2K93_04085, E2K93_16110.

## dTDP-L-Rha biosynthesis, Glc-1P => dTDP-L-Rha (module M00793, complete in this genome)
Step 1: D-Glucose 1-phosphate <=> dTDP-glucose. dTTP + D-Glucose 1-phosphate <=> Diphosphate + dTDP-glucose (R02328, EC 2.7.7.24). Catalysed by glucose-1-phosphate thymidylyltransferase: rfbA (E2K93_01475).
Step 2: dTDP-glucose <=> dTDP-4-oxo-6-deoxy-D-glucose. dTDP-glucose <=> dTDP-4-oxo-6-deoxy-D-glucose + H2O (R06513, EC 4.2.1.46). Catalysed by dTDP-glucose 4,6-dehydratase: rfbB (E2K93_01460).
Step 3: dTDP-4-oxo-6-deoxy-D-glucose <=> dTDP-4-dehydro-beta-L-rhamnose (R06514, EC 5.1.3.13). Catalysed by dTDP-4-dehydrorhamnose 3,5-epimerase: rfbC (E2K93_01470).
Step 4: dTDP-4-dehydro-beta-L-rhamnose <=> dTDP-L-rhamnose. dTDP-L-rhamnose + NADP+ <=> dTDP-4-dehydro-beta-L-rhamnose + NADPH + H+ (R02777, EC 1.1.1.133). Catalysed by dTDP-4-dehydrorhamnose reductase: rfbD (E2K93_01465).

## Glycogen biosynthesis, glucose-1P => glycogen/starch (module M00854, complete in this genome)
Step 1: D-Glucose 1-phosphate <=> UDP-glucose. UTP + D-Glucose 1-phosphate <=> Diphosphate + UDP-glucose (R00289, EC 2.7.7.9). Catalysed by UTP--glucose-1-phosphate uridylyltransferase: galU (E2K93_01360), galU (E2K93_03690).
Step 2: UDP-glucose <=> Amylose. Reaction R00292. No gene is listed for this step.
Step 3: From the substrate of step 1: D-Glucose 1-phosphate <=> ADP-glucose. ATP + D-Glucose 1-phosphate <=> Diphosphate + ADP-glucose (R00948, EC 2.7.7.27). Catalysed by glucose-1-phosphate adenylyltransferase: glgC (E2K93_04280).
Step 4: ADP-glucose <=> Amylose. ADP-glucose + Amylose <=> ADP + Amylose (R02421, EC 2.4.1.21). Catalysed by starch synthase: E2K93_04285.
Step 5: Amylose <=> Starch (R02110, EC 2.4.1.18). Catalysed by 1,4-alpha-glucan branching enzyme: glgB (E2K93_08035).

## Lipoic acid biosynthesis, plants and bacteria, octanoyl-ACP => dihydrolipoyl-E2/H (module M00881, complete in this genome)
Step 1: Octanoyl-[acp] <=> [Lipoyl-carrier protein E2]-N6-octanoyl-L-lysine. Octanoyl-[acp] + Lipoyl-carrier protein E2 <=> [Lipoyl-carrier protein E2]-N6-octanoyl-L-lysine + Acyl-carrier protein (R12427, EC 2.3.1.181). Catalysed by lipoyl(octanoyl) transferase: lipB (E2K93_14385).
Step 2: [Lipoyl-carrier protein E2]-N6-octanoyl-L-lysine <=> Enzyme N6-(dihydrolipoyl)lysine. [Lipoyl-carrier protein E2]-N6-octanoyl-L-lysine + [Fe-S] cluster scaffold protein carrying a [4Fe-4S]2+ cluster + 2 S-Adenosyl-L-methionine + 2 Reduced [2Fe-2S] ferredoxin + 8 H+ <=> Enzyme N6-(dihydrolipoyl)lysine + [Fe-S] cluster scaffold protein + 2 Hydrogen sulfide + 4 Fe2+ + 2 L-Methionine + 2 5'-Deoxyadenosine + 2 Oxidized [2Fe-2S] ferredoxin (R12423, EC 2.8.1.8). Catalysed by lipoyl synthase: lipA (E2K93_14380).
Step 3: From the substrate of step 1: Octanoyl-[acp] <=> [Glycine cleavage system H]-N6-octanoyl-L-lysine. Octanoyl-[acp] + Glycine cleavage system H <=> [Glycine cleavage system H]-N6-octanoyl-L-lysine + Acyl-carrier protein (R12428, EC 2.3.1.181). Catalysed by lipoyl(octanoyl) transferase: lipB.
